GCA_003269275.1 (dienerlab/2026_strain_course): 1,2-dichloroethane degradation
Organism: an organism or community that the file does not name
6 reactions and 2 genes.

1. Acetaldehyde:NADP+ oxidoreductase (rxn00507_c0), EC 1.2.1.4
   H2O + NADP + Acetaldehyde => 2 H+ + NADPH + Acetate  (cytosol)
   Genes: QLTS01000010_1_41

2. 6-Oxohexanoate:NADP oxidoreductase (rxn03455_c0), EC 1.2.1.4
   H2O + NADP + 6-Oxohexanoate <=> 2 H+ + NADPH + Adipate  (cytosol)
   Genes: QLTS01000010_1_41

3. Chloroacetaldehyde:NAD+ oxidoreductase (rxn03598_c0), EC 1.2.1.3
   H2O + NAD + 2-Chloroethanal <=> 2 H+ + NADH + Chloroacetic acid  (cytosol)
   Genes: QLTS01000010_1_41

4. Chloroacetic acid halidohydrolase (rxn03599_c0), EC 3.8.1.3
   H2O + Chloroacetic acid <=> H+ + Glycolate + Cl-  (cytosol)
   Genes: QLTS01000001_1_432

5. rxn02050 (rxn02050_c0), EC 3.8.1.3
   H+ + Glycolate + F- <=> H2O + HFA  (cytosol)
   Genes: QLTS01000001_1_432

6. Haloacetate halidohydrolase (rxn06154_c0), EC 3.8.1.3
   H2O + Haloacetate <=> H+ + Glycolate + Halide  (cytosol)
   Genes: QLTS01000001_1_432